Limosilactobacillus_frumenti_MAG_01_testmultiplegenomes (TheMEMOLab/SalmonMicrobialGenomeAtlas_SMGA): Pentose and glucuronate interconversions
Organism: Limosilactobacillus frumenti
3 reactions and 6 genes.

- L-arabinitol + NADP+ <=> L-arabinose + H+ + NADPH in the cytosol. L-arabinitol:NADP oxidoreductase, encoded by Limosilactobacillus_frumenti_MAG_01__testmultiplegenomes.RAST.CDS.1077 or Limosilactobacillus_frumenti_MAG_01__testmultiplegenomes.RAST.CDS.611 or Limosilactobacillus_frumenti_MAG_01__testmultiplegenomes.RAST.CDS.1315 or Limosilactobacillus_frumenti_MAG_01__testmultiplegenomes.RAST.CDS.553.
- L-arabinose <=> L-Ribulose in the cytosol. L-arabinose isomerase (EC 5.3.1.4, 5.3.1.5), encoded by Limosilactobacillus_frumenti_MAG_01__testmultiplegenomes.RAST.CDS.1313.
- L-Ribulose 5-phosphate <=> D-xylulose 5-phosphate(2-) in the cytosol. L-ribulose-phosphate 4-epimerase (EC 5.1.3.4), encoded by Limosilactobacillus_frumenti_MAG_01__testmultiplegenomes.RAST.CDS.1312.

Genes: Limosilactobacillus_frumenti_MAG_01__testmultiplegenomes.RAST.CDS.1077, Limosilactobacillus_frumenti_MAG_01__testmultiplegenomes.RAST.CDS.611, Limosilactobacillus_frumenti_MAG_01__testmultiplegenomes.RAST.CDS.1315, Limosilactobacillus_frumenti_MAG_01__testmultiplegenomes.RAST.CDS.553, Limosilactobacillus_frumenti_MAG_01__testmultiplegenomes.RAST.CDS.1313, Limosilactobacillus_frumenti_MAG_01__testmultiplegenomes.RAST.CDS.1312